. (ModelSEED/MicrobiomeNotebooks): Porphyrin and chlorophyll metabolism
Organism: Phocaeicola vulgatus ATCC 8482
31 reactions and 19 genes.
The model file names no subsystems; reactions are grouped by the subsystem or pathway that their identifiers have in BiGG, VMH, KEGG or MetaCyc, so a group may be only a fragment of its pathway.

1. S-Adenosyl-L-methionine:precorrin-4 C20-methyltransferase, EC 2.1.1.130
   S-Adenosyl-L-methionine + Precorrin 2 ⇌ S-Adenosyl-homocysteine + H+ + Precorrin 3A  (cytosol)
   Genes: FDDJJK_15870

2. cobalt-precorrin-4 methyltransferase, EC 2.1.1.133
   S-Adenosyl-L-methionine + Cobalt-precorrin 4 ⇌ S-Adenosyl-homocysteine + H+ + Cobalt-precorrin 5  (cytosol)
   Genes: FDDJJK_15895

3. S-adenosyl-L-methionine:precorrin-4 C11 methyltransferase, EC 2.1.1.133
   S-Adenosyl-L-methionine + Precorrin 4 ⇌ S-Adenosyl-homocysteine + H+ + Precorrin 5  (cytosol)
   Genes: FDDJJK_15895

4. S-adenosyl-L-methionine:cobalt-precorrin-5B (C1)-methyltransferase, EC 2.1.1.195
   S-Adenosyl-L-methionine + Cobalt-precorrin 5B ⇌ S-Adenosyl-homocysteine + H+ + Cobalt-precorrin 6  (cytosol)
   Genes: FDDJJK_15890

5. S-Adenosyl-L-methionine:precorrin-3B C17-methyltransferase, EC 2.1.1.131
   S-Adenosyl-L-methionine + Precorrin 3B ⇌ S-Adenosyl-homocysteine + 2 H+ + Precorrin 4  (cytosol)
   Genes: FDDJJK_15905

6. precorrin-3B C17-methyltransferase, EC 2.1.1.131
   S-Adenosyl-L-methionine + Cobalt-precorrin 3 ⇌ S-Adenosyl-homocysteine + Cobalt-precorrin 4  (cytosol)
   Genes: FDDJJK_15905

7. rxn07588, EC 2.1.1.-, 2.1.1.132
   S-Adenosyl-L-methionine + Cobalt-precorrin 6B ⇌ S-Adenosyl-homocysteine + H+ + Cobalt-precorrin 7  (cytosol)
   Genes: FDDJJK_15900

8. S-adenosyl-L-methionine:cobalt-factor-II C20-methyltransferase, EC 2.1.1.151
   S-Adenosyl-L-methionine + Cobalt-precorrin 2 ⇌ S-Adenosyl-homocysteine + H+ + Cobalt-factor III  (cytosol)
   Genes: FDDJJK_15870

9. S-adenosyl-L-methionine:precorrin-7 C15-methyltransferase (C-12-decarboxylating), EC 2.1.1.196
   S-Adenosyl-L-methionine + Cobalt-precorrin 7 → CO2 + S-Adenosyl-homocysteine + Cobalt-precorrin 8  (cytosol)
   Genes: FDDJJK_15900

10. precorrin-8X methylmutase, EC 5.4.1.2, 5.4.99.60
   2 H+ + Cobalt-precorrin 8 ⇌ Cobyrinate  (cytosol)
   Genes: FDDJJK_15905

11. cobyrinate:L-glutamine amido-ligase (ADP-forming), EC 6.3.5.11
   2 H2O + 2 ATP + 2 L-Glutamine + Cobyrinate → 2 ADP + 2 Phosphate + 2 L-Glutamate + 2 H+ + Cob(II)yrinate diamide  (cytosol)
   Genes: FDDJJK_16050

12. hydrogenobyrinic-acid-a,c-diamide:cobalt cobalt-ligase (ADP-forming), EC 6.6.1.2
   H2O + ATP + Co2+ + Hydrogenobyrinate diamide ⇌ ADP + Phosphate + 5 H+ + Cob(II)yrinate diamide  (cytosol)
   Genes: FDDJJK_11295

13. S-adenosyl-L-methionine:cobalt-precorrin-7 C5-methyltransferase, EC 2.1.1.289
   S-Adenosyl-L-methionine + Cobalt-precorrin 7 → S-Adenosyl-homocysteine + H+ + Cobalt-precorrin 8  (cytosol)
   Genes: FDDJJK_15900

14. precorrin-6A reductase, EC 1.3.1.54
   NADPH + H+ + Cobalt-precorrin 6 ⇌ NADP + Cobalt-precorrin 6B  (cytosol)
   Genes: FDDJJK_15890

15. cobalt-precorrin 5A acylhydrolase, EC 3.7.1.12
   H2O + Cobalt-precorrin 5 ⇌ Acetaldehyde + Cobalt-precorrin 5B  (cytosol)
   Genes: FDDJJK_15895

16. Hydroxymethylbilane hydro-lyase(cyclizing), EC 4.2.1.75
   Hydroxymethylbilane ⇌ H2O + UroporphyrinogenIII  (cytosol)
   Genes: FDDJJK_06170

17. ATP:cob(I)yrinic acid-a,c-diamide Cobeta-adenosyltransferase, EC 2.5.1.17
   ATP + H+ + Cob(I)yrinate diamide → Triphosphate + Adenosyl cobyrinate diamide  (cytosol)
   Genes: FDDJJK_07635 or FDDJJK_16055

18. ATP:cob(I)alamin Co-beta-adenosyltransferase, EC 2.5.1.17
   ATP + Cbl ⇌ Calomide + Triphosphate  (cytosol)
   Genes: FDDJJK_07635 or FDDJJK_16055

19. Adenosylcobalamin 5'-phosphate synthase, EC 2.7.8.26
   alpha-Ribazole + Adenosylcobinamide-GDP ⇌ H+ + GMP + Calomide  (cytosol)
   Genes: FDDJJK_16255

20. adenosylcobyric acid synthase (glutamine-hydrolysing), EC 6.3.5.10
   4 H2O + 4 ATP + 4 L-Glutamine + Adenosyl cobyrinate diamide → 4 ADP + 4 Phosphate + 4 L-Glutamate + 4 H+ + Adenosylcobyric acid  (cytosol)
   Genes: FDDJJK_16060

21. adenosylcobyric acid:(R)-1-aminopropan-2-yl phosphate ligase, EC 6.3.1.10
   ATP + (R)-1-Aminopropan-2-yl phosphate + Adenosylcobyric acid → ADP + Phosphate + H+ + Adenosyl cobinamide phosphate  (cytosol)
   Genes: FDDJJK_16070

22. Adenosyl cobinamide phosphate guanyltransferase, EC 2.7.7.62
   GTP + Adenosyl cobinamide phosphate → PPi + H+ + Adenosylcobinamide-GDP  (cytosol)
   Genes: FDDJJK_16265

23. adenosylcobyric acid:(R)-1-aminopropan-2-ol ligase (ADP-forming), EC 6.3.1.10
   ATP + 1-Aminopropan-2-ol + Adenosylcobyric acid → ADP + Phosphate + H+ + Adenosyl cobinamide  (cytosol)
   Genes: FDDJJK_16070

24. Adenosyl cobinamide kinase, EC 2.7.1.156
   ATP + Adenosyl cobinamide → ADP + H+ + Adenosyl cobinamide phosphate  (cytosol)
   Genes: FDDJJK_16265

25. rxn04413, EC 2.7.1.156
   GTP + Adenosyl cobinamide → GDP + H+ + Adenosyl cobinamide phosphate  (cytosol)
   Genes: FDDJJK_16265

26. L-threonine-O-3-phosphate carboxy-lyase, EC 4.1.1.81
   H+ + L-Threonine phosphate → CO2 + (R)-1-Aminopropan-2-yl phosphate  (cytosol)
   Genes: FDDJJK_16065

27. sirohydrochlorin cobalt-lyase, EC 4.99.1.3
   Co2+ + Sirohydrochlorin ⇌ 2 H+ + Cobalt-precorrin 2  (cytosol)
   Genes: FDDJJK_16030

28. ATP:cobinamide Cobeta-adenosyltransferase, EC 2.5.1.17
   ATP + H+ + Cobinamide → Triphosphate + Adenosyl cobinamide  (cytosol)
   Genes: FDDJJK_07635 or FDDJJK_16055

29. Nicotinate-nucleotide:dimethylbenzimidazole phospho-D-ribosyltransferase, EC 2.4.2.21
   Nicotinate ribonucleotide + Dimethylbenzimidazole ⇌ H+ + Niacin + alpha-Ribazole 5'-phosphate  (cytosol)
   Genes: FDDJJK_16260

30. alpha-ribazole 5-phosphate phosphatase, EC 3.1.3.73
   H2O + alpha-Ribazole 5'-phosphate → Phosphate + alpha-Ribazole  (cytosol)
   Genes: FDDJJK_16250

31. Bilirubin beta-diglucuronide glucuronosohydrolase, EC 1.-.-.-, 3.2.1.31
   2 H2O + Bilirubin-bisglucuronoside + 3 AH2 ⇌ 2 Glucuronate + D-Urobilinogen + 3 A  (cytosol)
   Genes: FDDJJK_00945

Genes: FDDJJK_15895, FDDJJK_16070, FDDJJK_15870, FDDJJK_06170, FDDJJK_07635, FDDJJK_16055, FDDJJK_16065, FDDJJK_16265, FDDJJK_16060, FDDJJK_15905, FDDJJK_16030, FDDJJK_15890, FDDJJK_16250, FDDJJK_16255, FDDJJK_16050, FDDJJK_16260, FDDJJK_15900, FDDJJK_11295, FDDJJK_00945